Path2Models BMID000000141824: Glycine, serine and threonine metabolism
Organism: Campylobacter concisus (strain 13826)
19 reactions and 37 genes.
The model assigns no subsystems; reactions are grouped by the KEGG pathway of their KEGG reaction, so a group may be only a fragment of its pathway. Arrows are two-way because the pipeline did not curate directions.

- ATP + L-aspartate(1-) ⇌ 4-phosphonato-L-aspartic acid(2-) + ADP in the intracellular. ATP:L-aspartate 4-phosphotransferase (EC 2.7.2.4), encoded by CCC13826_2018 or MetaCyc_GHAC_1373_MONOMER or MetaCyc_GHAC_2006_MONOMER.
- H(+) + 4-phosphonato-L-aspartic acid(2-) + NADPH ⇌ L-aspartate 4-semialdehyde + NADP(+) + phosphate in the intracellular. L-Aspartate-4-semialdehyde:NADP+ oxidoreductase (phosphorylating) (EC 1.2.1.11), no gene assigned.
- H(+) + NADH(2-) + L-aspartate 4-semialdehyde ⇌ L-homoserine zwitterion + NAD(+) in the intracellular. L-Homoserine:NAD+ oxidoreductase (EC 1.1.1.3), encoded by CCC13826_1144.
- H(+) + O-phosphonato-L-homoserine(2-) + ADP ⇌ ATP + L-homoserine zwitterion in the intracellular. ATP:L-homoserine O-phosphotransferase (EC 2.7.1.39), encoded by CCC13826_1493 or MetaCyc_GHAC_502_MONOMER or MetaCyc_GHAC_1491_MONOMER.
- H(+) + L-aspartate 4-semialdehyde + NADPH ⇌ L-homoserine zwitterion + NADP(+) in the intracellular. L-homoserine:NADP+ oxidoreductase (EC 1.1.1.3), encoded by CCC13826_1144 or MetaCyc_GHAC_126_MONOMER.
- H(+) + NADH(2-) + 3-phospho-hydroxypyruvate ⇌ 3-phospho-D-glycerate + NAD(+) in the intracellular. 3-Phospho-D-glycerate:NAD+ 2-oxidoreductase (EC 1.1.1.95), encoded by CCC13826_1569 or MetaCyc_GHAC_1565_MONOMER or MetaCyc_GHAC_577_MONOMER.
- 3-phospho-D-glycerate ⇌ 2-phospho-D-glycerate in the intracellular. 2-Phospho-D-glycerate 2,3-phosphomutase (EC 5.4.2.1, 5.4.2.4), encoded by CCC13826_0563 or MetaCyc_GHAC_1043_MONOMER or MetaCyc_GHAC_563_MONOMER or MetaCyc_GHAC_1636_MONOMER.
- 2 H(+) + NADH(2-) + L-2-amino-3-oxobutanoate ⇌ L-threonine zwitterion + NAD(+) in the intracellular. L-threonine:NAD+ oxidoreductase (EC 1.1.1.103), encoded by MetaCyc_GHAC_1613_MONOMER.
- NH4(+) + 2-oxobutanoate ⇌ L-threonine zwitterion in the intracellular. L-threonine ammonia-lyase (2-oxobutanoate-forming) (EC 4.3.1.19), encoded by CCC13826_1403 or MetaCyc_GHAC_1406_MONOMER or MetaCyc_GHAC_1167_MONOMER.
- O-phosphonato-L-homoserine(2-) + H2O ⇌ L-threonine zwitterion + phosphate in the intracellular. O-phospho-L-homoserine phosphate-lyase (adding water;L-threonine-forming) (EC 4.2.3.1, 4.2.99.2), encoded by CCC13826_1453 or CCC13826_2052 or MetaCyc_GHAC_1219_MONOMER or MetaCyc_GHAC_1339_MONOMER.
- 2-oxoglutarate + O-phospho-L-serine ⇌ 3-phospho-hydroxypyruvate + L-glutamate in the intracellular. 3-Phosphoserine:2-oxoglutarate aminotransferase (EC 2.6.1.52), encoded by CCC13826_1599 or MetaCyc_GHAC_606_MONOMER or MetaCyc_GHAC_1595_MONOMER.
- H2O + O-phospho-L-serine ⇌ L-serine + phosphate in the intracellular. O-phospho-L-serine phosphohydrolase (EC 3.1.3.2, 3.1.3.26, 3.1.3.3, 3.1.3.8), encoded by CCC13826_1582 or MetaCyc_GHAC_590_MONOMER.
- (6R)-5,10-methylenetetrahydrofolate + H2O + glycine ⇌ L-serine + (6S)-5,6,7,8-tetrahydrofolate in the intracellular. 5,10-Methylenetetrahydrofolate:glycine hydroxymethyltransferase (EC 2.1.2.1), encoded by CCC13826_0226 or MetaCyc_GHAC_232_MONOMER or MetaCyc_GHAC_1709_MONOMER.
- NH4(+) + pyruvate ⇌ L-serine in the intracellular. L-serine ammonia-lyase (EC 4.2.1.13, 4.3.1.15, 4.3.1.17, 4.3.1.19), encoded by CCC13826_1403.
- H(+) + CMP + 3-sn-phosphatidyl-L-serine ⇌ a CDP-diacylglycerol + L-serine in the intracellular. CDP-diacylglycerol:L-serine 3-phosphatidyltransferase (EC 2.7.8.8), encoded by CCC13826_0439 or MetaCyc_GHAC_439_MONOMER.
- H2O + D-glyceraldehyde 3-phosphate + L-tryptophan zwitterion ⇌ L-serine + (1S,2R)-1-C-(indol-3-yl)glycerol 3-phosphate(2-) in the intracellular. L-serine hydro-lyase [adding 1-C-(indol-3-yl)glycerol 3-phosphate; L-tryptophan and glyceraldehyde-3-phosphate-forming] (EC 4.2.1.20), encoded by CCC13826_0972 or CCC13826_0973 or MetaCyc_GHAC_420_MONOMER or MetaCyc_GHAC_421_MONOMER.
- L-serine + glyoxylate ⇌ glycine + 3-hydroxypyruvate in the intracellular. L-Serine:glyoxylate aminotransferase (EC 2.6.1.45), encoded by CCC13826_0226.
- NH4(+) + dihydrolipoylprotein + (6R)-5,10-methylenetetrahydrofolate ⇌ (6S)-5,6,7,8-tetrahydrofolate + S(8)-aminomethyldihydrolipoylprotein in the intracellular. S-aminomethyldihydrolipoylprotein:(6S)-tetrahydrofolate aminomethyltransferase (ammonia-forming) (EC 2.1.2.10), encoded by CCC13826_0226.
- NH4(+) + hydrogen peroxide + methylglyoxal ⇌ ammonioacetone + H2O + dioxygen in the intracellular. aminoacetone:oxygen oxidoreductase(deaminating) (EC 1.4.3.21, 1.4.3.4), no gene assigned.

Genes: CCC13826_0563, MetaCyc_GHAC_1043_MONOMER, MetaCyc_GHAC_563_MONOMER, MetaCyc_GHAC_1636_MONOMER, CCC13826_1569, MetaCyc_GHAC_1565_MONOMER, MetaCyc_GHAC_577_MONOMER, CCC13826_2018, MetaCyc_GHAC_1373_MONOMER, MetaCyc_GHAC_2006_MONOMER, CCC13826_1599, MetaCyc_GHAC_606_MONOMER, MetaCyc_GHAC_1595_MONOMER, CCC13826_1582, MetaCyc_GHAC_590_MONOMER, CCC13826_0226, MetaCyc_GHAC_232_MONOMER, MetaCyc_GHAC_1709_MONOMER, CCC13826_1403, MetaCyc_GHAC_1406_MONOMER, MetaCyc_GHAC_1167_MONOMER, CCC13826_1453, CCC13826_2052, MetaCyc_GHAC_1219_MONOMER, MetaCyc_GHAC_1339_MONOMER, CCC13826_1493, MetaCyc_GHAC_502_MONOMER, MetaCyc_GHAC_1491_MONOMER, CCC13826_1144, MetaCyc_GHAC_126_MONOMER, CCC13826_0439, MetaCyc_GHAC_439_MONOMER, CCC13826_0972, CCC13826_0973, MetaCyc_GHAC_420_MONOMER, MetaCyc_GHAC_421_MONOMER, MetaCyc_GHAC_1613_MONOMER